One subsystem of AGORA2 Escherichia coli P0302293 10, a genome-scale metabolic model of Escherichia coli P0302293 10, version 2.01: 14 reactions and 14 genes.

reaction | equation | compartment | EC | gene rule | PMID
4-amino-5-hydroxymethyl-2-methylpyrimidine synthetase | 5-amino-1-(5-phospho-D-ribosyl)imidazole + H2O → 4-Amino-5-hydroxymethyl-2-methylpyrimidine + glycolaldehyde + 0.5 O2 + phosphate | cytosol | - | ECP030229310_RS23910 | -
hydroxymethylpyrimidine kinase (ATP) | 4-Amino-5-hydroxymethyl-2-methylpyrimidine + ATP → 4-Amino-2-methyl-5-phosphomethylpyrimidine + ADP + H+ | cytosol | 2.7.1.49 | ECP030229310_RS14265 | -
phosphomethylpyrimidine kinase | 4-Amino-2-methyl-5-phosphomethylpyrimidine + ATP → 2-Methyl-4-amino-5-hydroxymethylpyrimidine diphosphate + ADP | cytosol | 2.7.4.7 | 1116079.3.2688_18.peg | -
thiamine-phosphate diphosphorylase | 2-Methyl-4-amino-5-hydroxymethylpyrimidine diphosphate + 4-Methyl-5-(2-phosphoethyl)-thiazole + H+ → Diphosphate + Thiamin monophosphate | cytosol | 2.5.1.3 | ECP030229310_RS23905 | -
Thiamin Phosphatase | H2O + Thiamin monophosphate → phosphate + Thiamin | cytosol | 3.1.3.1, 3.1.3.100, 3.1.3.2 | - | -
thiamine kinase | ATP + Thiamin → ADP + H+ + Thiamin monophosphate | cytosol | 2.7.1.89 | ECP030229310_RS08905 | -
thiamine-phosphate kinase | ATP + Thiamin monophosphate → ADP + Thiamine diphosphate | cytosol | 2.7.4.16 | ECP030229310_RS04805 | -
Thiamine-phosphate diphosphorylase | 2-Methyl-4-amino-5-hydroxymethylpyrimidine diphosphate + 4-Methyl-5-[2-(phosphonooxy)ethyl]-1,3-thiazole-2-carboxylate + 2 H+ ⇌ CO2 + Diphosphate + Thiamin monophosphate | cytosol | - | 1116079.3.4539_5.peg | -
4-amino-2-methyl-5-phosphomethylpyrimidine synthetase | 5-amino-1-(5-phospho-D-ribosyl)imidazole + H2O + NAD+ → 4-Amino-2-methyl-5-phosphomethylpyrimidine + 2 Formate + 3 H+ + NADH | cytosol | - | - | -
4-amino-2-methyl-5-phosphomethylpyrimidine synthetase | 5-amino-1-(5-phospho-D-ribosyl)imidazole + S-Adenosyl-L-methionine → 4-Amino-2-methyl-5-phosphomethylpyrimidine + carbon monoxide + 5-Deoxyadenosine + Formate + 2 H+ + L-methionine | cytosol | - | 1116079.3.4540_16.peg | -
hydroxyethylthiazole kinase | 4-Methyl-5-(2-hydroxyethyl)-thiazole + ATP → 4-Methyl-5-(2-phosphoethyl)-thiazole + ADP + H+ | cytosol | 2.7.1.50 | ECP030229310_RS14270 | -
tRNA uracil 4-sulfurtransferase | Adenylyl-[ThiS protein] + S-sulfanylcysteine-[IscS protein] + NADPH ⇌ AMP + HS-[IscS protein] + NADP+ + Thiocarboxy-[ThiS protein] | cytosol | - | 1116079.3.878_21.peg | -
Thiazole synthase | 1-deoxy-D-xylulose 5-phosphate + Iminoglycine + Thiocarboxy-[ThiS protein] ⇌ 2-[(2R,5Z)-2-Carboxy-4-methylthiazol-5(2H)-ylidene]ethyl phosphate + 2 H2O + H+ + [ThiS protein] | cytosol | - | 1116079.3.4536.peg | -
thiazole phosphate synthesis | ATP + L-cysteine + 1-deoxy-D-xylulose 5-phosphate + L-tyrosine → 4-Hydroxy-benzyl alcohol + 4-Methyl-5-(2-phosphoethyl)-thiazole + L-alanine + AMP + CO2 + H2O + H+ + Diphosphate | cytosol | - | ECP030229310_RS23900 and unknown gene and ECP030229310_RS23890 and unknown gene and ECP030229310_RS23895 and unknown gene | -

Genes: ECP030229310_RS23910, 1116079.3.4540_16.peg, 1116079.3.4536.peg, ECP030229310_RS14270, ECP030229310_RS14265, 1116079.3.2688_18.peg, 1116079.3.878_21.peg, ECP030229310_RS23900, ECP030229310_RS23890, ECP030229310_RS23895, ECP030229310_RS08905, ECP030229310_RS04805, ECP030229310_RS23905, 1116079.3.4539_5.peg

Subsystem: Thiamine metabolism